KBase model GCF_000018405.1: Glycolysis / Gluconeogenesis
Organism: Desulfosudis oleivorans Hxd3
18 reactions and 24 genes.
The model file names no subsystems; reactions are grouped by the subsystem or pathway that their identifiers have in BiGG, VMH, KEGG or MetaCyc, so a group may be only a fragment of its pathway.

- H2O + Glyceraldehyde3-phosphate + Oxidizedferredoxin <-> 3 H+ + 3-Phosphoglycerate + Reducedferredoxin in the cytosol. D-glyceraldehyde-3-phosphate:ferredoxin oxidoreductase (EC 1.2.7.5, 1.2.7.6), encoded by DOLE_RS10800. KEGG R07159.
- ATP + 3-Phosphoglycerate <-> ADP + 1,3-Bisphospho-D-glycerate in the cytosol. ATP:3-phospho-D-glycerate 1-phosphotransferase (EC 2.7.2.3), encoded by DOLE_RS03485. KEGG R01512.
- NAD + Phosphate + Glyceraldehyde3-phosphate <-> NADH + H+ + 1,3-Bisphospho-D-glycerate in the cytosol. D-Glyceraldehyde-3-phosphate:NAD+ oxidoreductase(phosphorylating) (EC 1.2.1.12, 1.2.1.59), encoded by DOLE_RS02535. KEGG R01061.
- H2O + 1,3-Bisphospho-D-glycerate -> Phosphate + H+ + 3-Phosphoglycerate in the cytosol. 3-Phospho-D-glyceroyl phosphate phosphohydrolase (EC 3.6.1.7), encoded by DOLE_RS08820. KEGG R01515.
- 2-Phospho-D-glycerate <-> 3-Phosphoglycerate in the cytosol. 2-Phospho-D-glycerate 2,3-phosphomutase (EC 5.4.2.1, 5.4.2.11, 5.4.2.12), encoded by DOLE_RS00465. KEGG R01518.
- ATP + Pyruvate <-> ADP + Phosphoenolpyruvate + H+ in the cytosol. ATP:pyruvate 2-O-phosphotransferase (EC 2.7.1.40), encoded by DOLE_RS10920. KEGG R00200.
- Oxaloacetate + GTP <-> CO2 + GDP + Phosphoenolpyruvate in the cytosol. GTP:oxaloacetate carboxy-lyase (adding GTP;phosphoenolpyruvate-forming) (EC 4.1.1.32), encoded by DOLE_RS01895. KEGG R00431.
- 2-Phospho-D-glycerate <-> H2O + Phosphoenolpyruvate in the cytosol. 2-phospho-D-glycerate hydro-lyase (phosphoenolpyruvate-forming) (EC 4.2.1.11), encoded by DOLE_RS01710. KEGG R00658.
- Glyceraldehyde3-phosphate <-> Glycerone-phosphate in the cytosol. D-glyceraldehyde-3-phosphate aldose-ketose-isomerase (EC 5.3.1.1), encoded by DOLE_RS02530. KEGG R01015.
- ADPglucose + glycogen(n-1) <-> ADP + Glycogen in the cytosol. glycogen synthase (ADPGlc) (EC 2.4.1.21), encoded by DOLE_RS04370.
- NAD + Ethanol <-> NADH + H+ + Acetaldehyde in the cytosol. Ethanol:NAD+ oxidoreductase (EC 1.1.1.1, 1.1.1.71), encoded by DOLE_RS05840 and DOLE_RS16470 and DOLE_RS11760 and DOLE_RS11770. KEGG R00754.
- H2O + NAD + Acetaldehyde -> NADH + Acetate + 2 H+ in the cytosol. Acetaldehyde:NAD+ oxidoreductase (EC 1.2.1.3, 1.2.1.5), encoded by DOLE_RS05050. KEGG R00710.
- ATP + CoA + Acetate <-> ADP + Phosphate + Acetyl-CoA in the cytosol. Acetate:CoA ligase (ADP-forming) (EC 6.2.1.13), encoded by (DOLE_RS00680 and DOLE_RS00810) or DOLE_RS00675. KEGG R00229.
- ATP + CoA + Acetate <-> PPi + AMP + Acetyl-CoA + H+ in the cytosol. Acetate:CoA ligase (AMP-forming) (EC 6.2.1.1), encoded by DOLE_RS10120 and DOLE_RS10130. KEGG R00235.
- Pyruvate + TPP + H+ -> CO2 + 2-Hydroxyethyl-ThPP in the cytosol. pyruvate:thiamin diphosphate acetaldehydetransferase (decarboxylating) (EC 1.2.4.1, 2.2.1.6, 4.1.1.1), encoded by DOLE_RS10465 and DOLE_RS10470. KEGG R00014.
- Glucose-1-phosphate <-> D-glucose-6-phosphate in the cytosol. alpha-D-Glucose 1-phosphate 1,6-phosphomutase (EC 5.4.2.2, 5.4.2.5), encoded by DOLE_RS06020. KEGG R08639.
- D-glucose-6-phosphate <-> beta-D-Glucose 6-phosphate in the cytosol. alpha-D-Glucose 6-phosphate ketol-isomerase (EC 5.1.3.15, 5.3.1.9), encoded by DOLE_RS09505. KEGG R02739.
- beta-D-Glucose 6-phosphate <-> D-fructose-6-phosphate in the cytosol. beta-D-Glucose 6-phosphate ketol-isomerase (EC 5.3.1.9), encoded by DOLE_RS09505. KEGG R03321.